Cardiolipin Biosynthesis CL(8:0/13:0/a-13:0/24:0) (SMP0306975)

Organism: Mus musculus
Category: Metabolite Pathway / Metabolic

Summary
Cardiolipin (CL) is an important component of the inner mitochondrial membrane where it constitutes about 20% of the total lipid composition. It is essential for the optimal function of numerous enzymes that are involved in mitochondrial energy metabolism (Wikipedia). Cardiolipin biosynthesis occurs mainly in the mitochondria, but there also exists an alternative synthesis route for CDP-diacylglycerol that takes place in the endoplasmic reticulum. This second route may supplement this pathway. All membrane-localized enzymes are coloured dark green in the image. First, dihydroxyacetone phosphate (or glycerone phosphate) from glycolysis is used by the cytosolic enzyme glycerol-3-phosphate dehydrogenase [NAD(+)] to synthesize sn-glycerol 3-phosphate. Second, the mitochondrial outer membrane enzyme glycerol-3-phosphate acyltransferase esterifies an acyl-group to the sn-1 position of sn-glycerol 3-phosphate to form 1-acyl-sn-glycerol 3-phosphate (lysophosphatidic acid or LPA). Third, the enzyme 1-acyl-sn-glycerol-3-phosphate acyltransferase converts LPA into phosphatidic acid (PA or 1,2-diacyl-sn-glycerol 3-phosphate) by esterifying an acyl-group to the sn-2 position of the glycerol backbone. PA is then transferred to the inner mitochondrial membrane to continue cardiolipin synthesis. Fourth, magnesium-dependent phosphatidate cytidylyltransferase catalyzes the conversion of PA into CDP-diacylglycerol. Fifth, CDP-diacylglycerol--glycerol-3-phosphate 3-phosphatidyltransferase synthesizes phosphatidylglycerophosphate (PGP). Sixth, phosphatidylglycerophosphatase and protein-tyrosine phosphatase dephosphorylates PGP to form phosphatidylglycerol (PG). Last, cardiolipin synthase catalyzes the synthesis of cardiolipin by transferring a phosphatidyl group from a second CDP-diacylglycerol to PG. It requires a divalent metal cation cofactor.

References
PMID 3027100, PMID 3755721, PMID 3015943, PMID 1721057, PMID 16682971, PMID 16141072